One subsystem of AUG15_reduced_model_CF_WT_P4_Bio143 (LewisLabUCSD/iCHO3K), a genome-scale metabolic model of an organism or community that the file does not name: 1236 reactions and 123 genes (part 7 of 7).

1072. Acetyl Coenzyme A C-Acyltransferase
   CoA + 3-oxodocosanoyl coenzyme a => acetyl-coa + arachidyl coenzyme a  (mitochondrion)
   Genes: Hadha or Hadhb or Acaa2

1073. Medium-Chain Acyl Coenzyme A Dehydrogenase
   FAD + heneicosanoyl coenzyme a => FADH2 + (2e)-heneicosenoyl coenzyme a  (mitochondrion)
   Genes: Acadvl or Acadl or Acadm or Acad9

1074. Enoyl Coenzyme A Hydratase
   h2o + (2e)-heneicosenoyl coenzyme a => 3-hydroxyheneicosanoyl coenzyme a  (mitochondrion)
   Genes: Hadha or Echs1

1075. 3-Hydroxyacyl Coenzyme A Dehydrogenase
   NAD+ + 3-hydroxyheneicosanoyl coenzyme a => H+ + NADH + 3-oxoheneicosanoyl coenzyme a  (mitochondrion)
   Genes: Hsd17b10 or Hadha or Hadh

1076. Acetyl Coenzyme A C-Acyltransferase
   CoA + 3-oxoheneicosanoyl coenzyme a => acetyl-coa + nonadecanoyl coenzyme a  (mitochondrion)
   Genes: Hadha or Hadhb or Acaa2

1077. Medium-Chain Acyl Coenzyme A Dehydrogenase
   FAD + nonadecanoyl coenzyme a => FADH2 + (2e)-nonadecenoyl coenzyme a  (mitochondrion)
   Genes: Acadvl or Acadl or Acadm or Acad9

1078. Enoyl Coenzyme A Hydratase
   h2o + (2e)-nonadecenoyl coenzyme a => 3-hydroxynonadecanoyl coenzyme a  (mitochondrion)
   Genes: Hadha or Echs1

1079. 3-Hydroxyacyl Coenzyme A Dehydrogenase
   NAD+ + 3-hydroxynonadecanoyl coenzyme a => H+ + NADH + 3-oxononadecanoyl coenzyme a  (mitochondrion)
   Genes: Hsd17b10 or Hadha or Hadh

1080. Acetyl Coenzyme A C-Acyltransferase
   CoA + 3-oxononadecanoyl coenzyme a => acetyl-coa + heptadecanoyl coa  (mitochondrion)
   Genes: Hadha or Hadhb or Acaa2

1081. Medium-Chain Acyl Coenzyme A Dehydrogenase
   FAD + Docosenoyl-CoA => FADH2 + trans,cis-2,13-docosadienoyl coenzyme a  (mitochondrion)
   Genes: Acadvl or Acadl or Acadm or Acad9

1082. Enoyl Coenzyme A Hydratase
   h2o + trans,cis-2,13-docosadienoyl coenzyme a => 3(s)-hydroxy-13cis-docosenoyl coenzyme a  (mitochondrion)
   Genes: Hadha or Echs1

1083. 3-Hydroxyacyl Coenzyme A Dehydrogenase
   NAD+ + 3(s)-hydroxy-13cis-docosenoyl coenzyme a => H+ + NADH + 3-oxo-13cis-docosenoyl-coa  (mitochondrion)
   Genes: Hsd17b10 or Hadha or Hadh

1084. Acetyl Coenzyme A C-Acyltransferase
   CoA + 3-oxo-13cis-docosenoyl-coa => acetyl-coa + 11z-eicosenoyl coenzyme a  (mitochondrion)
   Genes: Hadha or Hadhb or Acaa2

1085. Medium-Chain Acyl Coenzyme A Dehydrogenase
   FAD + 11z-eicosenoyl coenzyme a => FADH2 + trans,cis-2,11-eicosadienoyl coenzyme a  (mitochondrion)
   Genes: Acadvl or Acadl or Acadm or Acad9

1086. Enoyl Coenzyme A Hydratase
   h2o + trans,cis-2,11-eicosadienoyl coenzyme a => 3(s)-hydroxy-11-cis-eicosenoyl coenzyme a  (mitochondrion)
   Genes: Hadha or Echs1

1087. 3-Hydroxyacyl Coenzyme A Dehydrogenase
   NAD+ + 3(s)-hydroxy-11-cis-eicosenoyl coenzyme a => H+ + NADH + (11Z)-3-oxoicosa-11-enoyl-CoA  (mitochondrion)
   Genes: Hsd17b10 or Hadha or Hadh

1088. Acetyl Coenzyme A C-Acyltransferase
   CoA + (11Z)-3-oxoicosa-11-enoyl-CoA => acetyl-coa + octadecenoyl-coa (n-c18:1coa)  (mitochondrion)
   Genes: Hadha or Hadhb or Acaa2

1089. Medium-Chain Acyl Coenzyme A Dehydrogenase
   FAD + 13z-eicosenoyl coenzyme a => FADH2 + trans,cis-2,13-eicosadienoyl coenzyme a  (mitochondrion)
   Genes: Acadvl or Acadl or Acadm or Acad9

1090. Enoyl Coenzyme A Hydratase
   h2o + trans,cis-2,13-eicosadienoyl coenzyme a => 3(s)-hydroxy-13-cis-eicosenoyl coenzyme a  (mitochondrion)
   Genes: Hadha or Echs1

1091. 3-Hydroxyacyl Coenzyme A Dehydrogenase
   NAD+ + 3(s)-hydroxy-13-cis-eicosenoyl coenzyme a => H+ + NADH + (13Z)-3-oxoicosenoyl-CoA(4-)  (mitochondrion)
   Genes: Hsd17b10 or Hadha or Hadh

1092. Acetyl Coenzyme A C-Acyltransferase
   CoA + (13Z)-3-oxoicosenoyl-CoA(4-) => acetyl-coa + cis-vaccenoyl CoA  (mitochondrion)
   Genes: Hadha or Hadhb or Acaa2

1093. Acyl Coenzyme A Oxidase
   o2 + 17z-hexacosenoyl coenzyme a => hydrogen peroxide + trans,cis-2,17-hexacosadienoyl coenzyme a  (peroxisome)
   Genes: Acox3 or Acox1

1094. Enoyl Coenzyme A Hydratase
   h2o + trans,cis-2,17-hexacosadienoyl coenzyme a => 3(s)-hydroxy-hexacosenoyl coenzyme a  (peroxisome)
   Genes: Ehhadh

1095. 3-Hydroxyacyl Coenzyme A Dehydrogenase
   NAD+ + 3(s)-hydroxy-hexacosenoyl coenzyme a => H+ + NADH + 3-oxo-hexacosenoyl coenzyme a  (peroxisome)
   Genes: Ehhadh or Hsd17b4

1096. Acetyl Coenzyme A C-Acyltransferase
   CoA + 3-oxo-hexacosenoyl coenzyme a => acetyl-coa + nervonyl coenzyme a  (peroxisome)
   Genes: LOC100754813 or Myo5b

1097. peroxisomal acyl-CoA thioesterase (C24:1)
   h2o + nervonyl coenzyme a => H+ + CoA + nervonate; cis-15-tetracosenoate  (peroxisome)
   Genes: Them5 or LOC100773433

1098. fatty-acid--CoA ligase (n-C24:1)
   CoA + atp c10h12n5o13p3 + nervonate; cis-15-tetracosenoate => diphosphate + amp c10h12n5o7p + nervonyl coenzyme a  (peroxisome)
   Genes: Slc27a1 or Slc27a2 or Slc27a3 or Slc27a4 or Slc27a5 or Slc27a6

1099. acyl-CoA oxidase (n-9,C24:1)
   o2 + nervonyl coenzyme a => hydrogen peroxide + trans,cis-2,15-tetracosadienoyl-coa  (peroxisome)
   Genes: Acox1

1100. 3-hydroxyacyl-CoA dehydratase (n-9,C24:1)
   h2o + trans,cis-2,15-tetracosadienoyl-coa <=> (3R,15Z)-3-hydroxytetracosenoyl-CoA(4-)  (peroxisome)
   Genes: Hsd17b4 or Ehhadh

1101. 3-hydroxyacyl-CoA dehydrogenase (n-9,C24:1)
   NAD+ + (3R,15Z)-3-hydroxytetracosenoyl-CoA(4-) => H+ + NADH + 3-oxo-docosa-7,10,13,16-all-cis-tetraenoyl-coa  (peroxisome)
   Genes: Hsd17b4 or Ehhadh

1102. acetyl-CoA C-acyltransferase (n-9,C24:1)
   CoA + 3-oxo-docosa-7,10,13,16-all-cis-tetraenoyl-coa => acetyl-coa + Docosenoyl-CoA  (peroxisome)
   Genes: LOC100754813 or LOC100753943

1103. Acyl Coenzyme A Oxidase
   o2 + 13z-eicosenoyl coenzyme a => hydrogen peroxide + trans,cis-2,13-eicosadienoyl coenzyme a  (peroxisome)
   Genes: Acox3 or Acox1

1104. Enoyl Coenzyme A Hydratase
   h2o + trans,cis-2,13-eicosadienoyl coenzyme a => 3(s)-hydroxy-13-cis-eicosenoyl coenzyme a  (peroxisome)
   Genes: Ehhadh

1105. 3-Hydroxyacyl Coenzyme A Dehydrogenase
   NAD+ + 3(s)-hydroxy-13-cis-eicosenoyl coenzyme a => H+ + NADH + (13Z)-3-oxoicosenoyl-CoA(4-)  (peroxisome)
   Genes: Hsd17b4 or Ehhadh

1106. Acetyl Coenzyme A C-Acyltransferase
   CoA + (13Z)-3-oxoicosenoyl-CoA(4-) => acetyl-coa + cis-vaccenoyl CoA  (peroxisome)
   Genes: LOC100754813

1107. Enoyl Coenzyme A Hydratase
   6 h2o + 6 CoA + 6 NAD+ + 5 FAD + 9e-tetradecenoyl coenzyme a => 7 acetyl-coa + 6 H+ + 6 NADH + 5 FADH2  (mitochondrion)
   Genes: Hsd17b10 or Acadvl or Acadl or Acadm or Echs1 or Hadhb or Acaa2 or Acad9

1108. Enoyl Coenzyme A Hydratase
   8 h2o + 8 CoA + 8 NAD+ + 7 FAD + 13z-octadecenoyl coenzyme a => 9 acetyl-coa + 8 H+ + 8 NADH + 7 FADH2  (mitochondrion)
   Genes: Hsd17b10 or Acadvl or Acadl or Acadm or Echs1 or Hadhb or Acaa2 or Acad9

1109. Enoyl Coenzyme A Hydratase
   8 h2o + 8 CoA + 8 NAD+ + 7 FAD + 9e-octadecenoic acid => 9 acetyl-coa + 8 H+ + 8 NADH + 7 FADH2  (mitochondrion)
   Genes: Hsd17b10 or Acadvl or Acadl or Acadm or Echs1 or Hadhb or Acaa2 or Acad9

1110. Enoyl Coenzyme A Hydratase
   8 h2o + 8 CoA + 8 NAD+ + 7 FAD + (7Z)-octadecenoyl-CoA => 9 acetyl-coa + 8 H+ + 8 NADH + 7 FADH2  (mitochondrion)
   Genes: Hsd17b10 or Acadvl or Acadl or Acadm or Echs1 or Hadhb or Acaa2 or Acad9

1111. Enoyl Coenzyme A Hydratase
   9 h2o + 9 CoA + 9 NAD+ + 8 FAD + 9z-eicosenoyl coenzyme a => 10 acetyl-coa + 9 H+ + 9 NADH + 8 FADH2  (mitochondrion)
   Genes: Hsd17b10 or Acadvl or Acadl or Acadm or Echs1 or Hadhb or Acaa2 or Acad9

1112. Enoyl Coenzyme A Hydratase
   9 h2o + 9 CoA + 9 NAD+ + 7 FAD + 8z,11z-eicosadienoyl coenzyme a => 10 acetyl-coa + 9 H+ + 9 NADH + 7 FADH2  (mitochondrion)
   Genes: Hsd17b10 or Acadvl or Acadl or Acadm or Echs1 or Hadhb or Acaa2 or Acad9

1113. Enoyl Coenzyme A Hydratase
   9 h2o + 9 CoA + 9 NAD+ + 6 FAD + 5z,8z,11z-eicosatrienoyl coenzyme a => 10 acetyl-coa + 9 H+ + 9 NADH + 6 FADH2  (mitochondrion)
   Genes: Hsd17b10 or Acadvl or Acadl or Acadm or Echs1 or Hadhb or Acaa2 or Acad9

1114. Enoyl Coenzyme A Hydratase
   10 h2o + 10 CoA + 10 NAD+ + 9 FAD + 11z-docosenoyl coenzyme a => 11 acetyl-coa + 10 H+ + 10 NADH + 9 FADH2  (mitochondrion)
   Genes: Hsd17b10 or Acadvl or Acadl or Acadm or Echs1 or Hadhb or Acaa2 or Acad9

1115. Enoyl Coenzyme A Hydratase
   10 h2o + 10 CoA + 10 NAD+ + 7 FAD + 10z,13z,16z-docosatrienoyl coenzyme a => 11 acetyl-coa + 10 H+ + 10 NADH + 7 FADH2  (mitochondrion)
   Genes: Hsd17b10 or Acadvl or Acadl or Acadm or Echs1 or Hadhb or Acaa2 or Acad9

1116. Enoyl Coenzyme A Hydratase
   9 h2o + 9 CoA + 9 NAD+ + 6 FAD + 11z,14z,17z-eicosatrienoyl coenzyme a => 10 acetyl-coa + 9 H+ + 9 NADH + 6 FADH2  (mitochondrion)
   Genes: Hsd17b10 or Acadvl or Acadl or Acadm or Echs1 or Hadhb or Acaa2 or Acad9

1117. Enoyl Coenzyme A Hydratase
   10 h2o + 10 CoA + 10 NAD+ + 7 FAD + 13z,16z,19z-docosatrienoyl coenzyme a => 11 acetyl-coa + 10 H+ + 10 NADH + 7 FADH2  (mitochondrion)
   Genes: Hsd17b10 or Acadvl or Acadl or Acadm or Echs1 or Hadhb or Acaa2 or Acad9

1118. Enoyl Coenzyme A Hydratase
   10 h2o + 10 CoA + 10 NAD+ + 6 FAD + 10z,13z,16z,19z-docosatetraenoyl coenzyme a => 11 acetyl-coa + 10 H+ + 10 NADH + 6 FADH2  (mitochondrion)
   Genes: Hsd17b10 or Acadvl or Acadl or Acadm or Echs1 or Hadhb or Acaa2 or Acad9

1119. lipase, extracellular
   h2o + Diacylglycerol => H+ + rtotal c + monoacylglycerol 2  (extracellular space)
   Genes: Lipe

1120. Acylglycerol Lipase, extracellular
   h2o + monoacylglycerol 2 => H+ + glycerol + r total 2 position  (extracellular space)
   Genes: Lipe

1121. EC:6.2.1.3
   CoA + atp c10h12n5o13p3 + octadecenoate (n-c18:1) => amp c10h12n5o7p + diphosphate + 9-octadecenoyl-coa; cis-9-octadecenoyl-coa  (endoplasmic reticulum)
   Genes: LOC100773414 or Slc27a6 or Slc27a3 or Slc27a4 or Acsl1 or Slc27a2 or Acsl3

1122. fatty-acyl-CoA elongase (n-C20:1CoA)
   H+ + 9-octadecenoyl-coa; cis-9-octadecenoyl-coa + malonyl-coa => co2 + CoA + (11Z)-3-oxoicosa-11-enoyl-CoA  (endoplasmic reticulum)
   Genes: Elovl5 or LOC100763438

1123. Hydroxysteroid 17-Beta Dehydrogenase 2 (n-C20:1CoA)
   H+ + NADPH + (11Z)-3-oxoicosa-11-enoyl-CoA <=> NADP+ + 3(s)-hydroxy-11-cis-eicosenoyl-coa  (endoplasmic reticulum)

1124. Hydroxy-Acyl-CoA Dehydrogenase (n-C20:1CoA)
   3(s)-hydroxy-11-cis-eicosenoyl-coa <=> h2o + trans,cis-2,11-eicosadienoyl-coa  (endoplasmic reticulum)
   Genes: Ehhadh

1125. Trans-2,3-Enoyl-CoA Reductase (n-C20:1CoA)
   H+ + NADPH + trans,cis-2,11-eicosadienoyl-coa <=> NADP+ + cis-13-eicosenoyl-coa  (endoplasmic reticulum)
   Genes: Tecr or Tecrl

1126. fatty-acyl-CoA elongase (n-C22:1CoA)
   H+ + malonyl-coa + cis-13-eicosenoyl-coa => co2 + CoA + 3-oxo-13cis-docosenoyl-coa  (endoplasmic reticulum)
   Genes: Elovl1 or Elovl7 or Elovl5 or Elovl4 or Elovl3 or Elovl2 or LOC100763438

1127. transport into the mitochondria from cytosol (carnitine)
   propionyl-carnitine [cytosol] => propionyl-carnitine [mitochondrion]
   Genes: Slc25a20

1128. carnitine O-aceyltransferase, mitochondrial
   CoA + propionyl-carnitine => propanoyl-coa + l-carnitine  (mitochondrion)
   Genes: Crat

1129. RE0578
   h2o + docosanoyl coenzyme a <=> CoA + H+ + behenate, docosanoate  (mitochondrion)
   Genes: LOC100772859 or Acot7

1130. 3-hydroxyacyl-CoA dehydratase (n-6,C16:2)
   h2o + trans,cis,cis-2,7,10-hexadecatrienoyl-coa <=> (3S)-3-Hydroxy-cis,cis-palmito-7,10-dienoyl-CoA  (peroxisome)
   Genes: Hsd17b4 or Ehhadh

1131. 3-hydroxyacyl-CoA dehydrogenase (n-6,C16:2)
   NAD+ + (3S)-3-Hydroxy-cis,cis-palmito-7,10-dienoyl-CoA => H+ + NADH + 3-oxo-(7Z,10Z)-hexadecadienoyl-CoA  (peroxisome)
   Genes: Hsd17b4 or Ehhadh

1132. acetyl-CoA C-acyltransferase (n-6,C16:2)
   CoA + 3-oxo-(7Z,10Z)-hexadecadienoyl-CoA => acetyl-coa + cis,cis-myristo-5,8-dienoyl coenzyme a  (peroxisome)
   Genes: LOC100754813 or LOC100753943

1133. Alpha-Methylacyl Coenzyme A Racemase
   25(s)-trihydroxycoprostanoyl coenzyme a <=> (25r)-3alpha,7alpha,12alpha-trihydroxy-5beta-cholestan-26-oyl coenzyme a  (mitochondrion)
   Genes: LOC100758278

1134. Alpha-Methylacyl Coenzyme A Racemase
   25(s)-trihydroxycoprostanoyl coenzyme a <=> 3alpha,7alpha,12alpha-trihydroxy-5beta-cholestanoyl-coa  (peroxisome)
   Genes: LOC100758278

1135. 3-hydroxyacyl-CoA dehydratase (n-6,C20:3)
   h2o + (2E,8Z,11Z,14Z)-icosatetraenoyl-CoA(4-) <=> 3(s)-hydroxy-dihomo-gama-linolenoyl coenzyme a  (peroxisome)
   Genes: Ehhadh

1136. 3-hydroxyacyl-CoA dehydrogenase (n-6,C20:3)
   NAD+ + 3(s)-hydroxy-dihomo-gama-linolenoyl coenzyme a => H+ + NADH + 3-oxo-dihomo-gama-linolenoyl-coa  (peroxisome)
   Genes: Hsd17b4 or Ehhadh

1137. acetyl-CoA C-acyltransferase (n-6,C20:3)
   CoA + 3-oxo-dihomo-gama-linolenoyl-coa => acetyl-coa + gamma-linolenoyl-coa  (peroxisome)
   Genes: LOC100754813 or LOC100753943 or Scp2

1138. acyl-CoA oxidase (n-6,C18:3)
   o2 + gamma-linolenoyl-coa => hydrogen peroxide + (2Z,6Z,9Z,12Z)-octadecatetraenoyl-CoA  (peroxisome)
   Genes: Acox1

1139. peroxisomal acyl-CoA thioesterase (C18:31)
   h2o + gamma-linolenoyl-coa => H+ + CoA + gamma-linolenate  (peroxisome)
   Genes: Them5 or LOC100773433

1140. fatty-acid--CoA ligase (n-C18:31)
   CoA + atp c10h12n5o13p3 + gamma-linolenate => diphosphate + amp c10h12n5o7p + gamma-linolenoyl-coa  (peroxisome)
   Genes: Acsl1 or Acsl3 or Acsl4 or Acsl5 or Acsl6 or Acsbg1 or Acsbg2 or LOC100773414

1141. Enoyl Coenzyme A Hydratase
   h2o + trans-2-cis-8-tetradecadienoyl coenzyme a <=> (3s)-3-hydroxy-cis-8-tetradecenoyl coenzyme a  (mitochondrion)
   Genes: Echs1 or Hadha or Ehhadh

1142. 3-Hydroxyacyl Coenzyme A Dehydrogenase
   NAD+ + (3s)-3-hydroxy-cis-8-tetradecenoyl coenzyme a <=> H+ + NADH + 3-oxo-cis-8-tetradecenoyl coenzyme a  (mitochondrion)
   Genes: Hadha or Ehhadh or Hadh or Hsd17b10 or Hadhb

1143. Long-Chain-Fatty-Acid- Coenzyme A Ligase
   CoA + atp c10h12n5o13p3 + alpha-linolenic acid, c18:3, n-3 <=> amp c10h12n5o7p + diphosphate + (9Z,12Z,15Z-Octadecatrienoyl) coenzyme A  (endoplasmic reticulum)
   Genes: Slc27a2 or Acsl3

1144. RE3174R
   H+ + 10z,13z,16z,19z-docosatetraenoyl coenzyme a + malonyl-coa => co2 + CoA + 3-oxo-tetracosa-12,15,18,21-all-cis-tetraenoyl-coa  (endoplasmic reticulum)
   Genes: Elovl1 or Elovl2 or Elovl3 or Elovl4 or Elovl5 or LOC100763438 or Elovl7

1145. Acyl Coenzyme A Oxidase
   o2 + 25(s)-trihydroxycoprostanoyl coenzyme a => hydrogen peroxide + 3alpha,7alpha,12alpha-trihydroxy-5beta-cholest-24-enoyl coenzyme a  (mitochondrion)
   Genes: Acox1

1146. Acyl Coenzyme A Oxidase
   o2 + 25(s)-trihydroxycoprostanoyl coenzyme a => hydrogen peroxide + 3alpha,7alpha,12alpha-trihydroxy-5beta-cholest-24-enoyl-coa  (peroxisome)
   Genes: Acox3 or Acox1

1147. Palmitate:CoA ligase (AMP-forming) Fatty acid metabolism EC:6.2.1.3
   CoA + atp c10h12n5o13p3 + hexadecanoate (n-c16:0) => amp c10h12n5o7p + diphosphate + palmitoyl-coa (n-c16:0coa)  (endoplasmic reticulum)
   Genes: Acsl4 or Acsl3 or Acsbg2 or Slc27a2 or Acsl1 or Acsl6 or Acsl5

1148. fatty-acyl-CoA elongase (n-C18:0CoA), EC 2.3.1.199
   H+ + palmitoyl-coa (n-c16:0coa) + malonyl-coa => co2 + CoA + 3-oxooctadecanoyl-coa(4-)  (endoplasmic reticulum)
   Genes: Elovl1 or Elovl7 or Elovl3 or Elovl4

1149. Hydroxysteroid 17-Beta Dehydrogenase 2 (n-C18:0CoA), EC 1.1.1.211, 1.1.1.330
   H+ + NADPH + 3-oxooctadecanoyl-coa(4-) <=> NADP+ + 3-hydroxyoctadecanoyl-coa(4-)  (endoplasmic reticulum)
   Genes: Hsd17b2 or Hsd17b12

1150. Hydroxy-Acyl-CoA Dehydrogenase (n-C18:0CoA)
   3-hydroxyoctadecanoyl-coa(4-) <=> h2o + trans-octadec-2-enoyl-coa  (endoplasmic reticulum)
   Genes: Hacd2 or Hacd1

1151. Octanoyl-CoA:L-carnitine O-octanoyltransferase EC:2.3.1.137
   CoA + octanoyl carnitine => l-carnitine + octanoyl-coa (n-c8:0coa)  (mitochondrion)
   Genes: Crat or Cpt2

1152. 3-hydroxyacyl-CoA dehydrogenase (n-C10:0)
   NAD+ + (s)-3-hydroxydecanoyl-coa => H+ + NADH + 3-oxodecanoyl-coa  (mitochondrion)
   Genes: Hadha or Ehhadh or Hadh or Hsd17b10 or Hadhb

1153. acetyl-CoA C-acyltransferase (n-C10:0)
   CoA + 3-oxodecanoyl-coa => acetyl-coa + octanoyl-coa (n-c8:0coa)  (mitochondrion)
   Genes: Acaa2 or Hadhb or Scp2

1154. EC:6.2.1.3
   CoA + atp c10h12n5o13p3 + hexadecenoate (n-c16:1) => amp c10h12n5o7p + diphosphate + trans-hexadec-2-enoyl-coa  (endoplasmic reticulum)
   Genes: Acsl4 or Acsl3 or Acsbg2 or Slc27a2 or Acsl1 or Acsl6 or Acsl5

1155. Long-Chain-Fatty-Acid---Coa Ligase
   8 H+ + CoA + stearidonic acid c18:4, n-3 + atp c10h12n5o13p3 => amp c10h12n5o7p + diphosphate + stearoyl-coa (n-c18:0coa)  (endoplasmic reticulum)
   Genes: Slc27a1 or Slc27a4 or Acsl4 or Acsl3 or Acsbg2 or Slc27a2 or Acsl1 or Acsl6 or Acsl5 or Acsbg1 or Slc27a3

1156. EC:6.2.1.3
   CoA + atp c10h12n5o13p3 + octadecenoate (n-c18:1) => amp c10h12n5o7p + diphosphate + octadecenoyl-coa (n-c18:1coa)  (endoplasmic reticulum)
   Genes: Acsl4 or Acsl3 or Acsbg2 or Slc27a2 or Acsl1 or Acsl6 or Acsl5

1157. RE3224
   H+ + octadecenoyl-coa (n-c18:1coa) + malonyl-coa => co2 + CoA + (11Z)-3-oxoicosa-11-enoyl-CoA  (endoplasmic reticulum)
   Genes: LOC100763438 or Elovl5

1158. EC:6.2.1.3
   CoA + atp c10h12n5o13p3 + Linoleic Acid => amp c10h12n5o7p + diphosphate + linoleic coenzyme a  (endoplasmic reticulum)
   Genes: Acsl4 or Acsl3 or Acsbg2 or Slc27a2 or Acsl1 or Acsl6 or Acsl5

1159. linoleoyl-CoA:L-carnitine O-linoleoyltransferase
   l-carnitine + linoleic coenzyme a <=> CoA + linoleyl carnitine  (endoplasmic reticulum)
   Genes: Cpt1a and Cpt2

1160. EC:6.2.1.3
   CoA + atp c10h12n5o13p3 + alpha-linolenic acid, c18:3, n-3 => amp c10h12n5o7p + diphosphate + gamma-linolenoyl-coa  (endoplasmic reticulum)
   Genes: Acsl4 or Acsl3 or Acsbg2 or Slc27a2 or Acsl1 or Acsl6 or Acsl5

1161. fatty-acyl-CoA elongase (n-C20:31CoA)
   H+ + gamma-linolenoyl-coa + malonyl-coa => co2 + CoA + 3-oxo-dihomo-gama-linolenoyl-coa  (endoplasmic reticulum)
   Genes: Elovl7 or Elovl5

1162. Hydroxysteroid 17-Beta Dehydrogenase 2 (n-C20:31CoA)
   H+ + NADPH + 3-oxo-dihomo-gama-linolenoyl-coa <=> NADP+ + 3(s)-hydroxy-dihomo-gama-linolenoyl coenzyme a  (endoplasmic reticulum)
   Genes: Hsd17b12

1163. Hydroxy-Acyl-CoA Dehydrogenase (n-C20:31CoA)
   3(s)-hydroxy-dihomo-gama-linolenoyl coenzyme a <=> h2o + (2E,8Z,11Z,14Z)-icosatetraenoyl-CoA(4-)  (endoplasmic reticulum)
   Genes: Hacd3 or Hacd2 or Hacd1 or Hacd4

1164. EC:6.2.1.3
   CoA + atp c10h12n5o13p3 + gamma-linolenic acid => amp c10h12n5o7p + diphosphate + gamma-linolenoyl-coa  (endoplasmic reticulum)
   Genes: Acsl4 or Acsl3 or Acsbg2 or Slc27a2 or Acsl1 or Acsl6 or Acsl5

1165. EC:6.2.1.3, EC 6.2.1.15
   CoA + atp c10h12n5o13p3 + arachidonic acid => amp c10h12n5o7p + diphosphate + c20:4-coa  (endoplasmic reticulum)
   Genes: Acsl4 or Acsl3 or Acsbg2 or Slc27a2 or Acsl1 or Acsl6 or Acsl5

1166. EC:6.2.1.3
   CoA + atp c10h12n5o13p3 + hexadecenoate (n-c16:1) => amp c10h12n5o7p + diphosphate + hexadec-2-enoyl-CoA  (endoplasmic reticulum)
   Genes: Acsl4 or Acsl3 or Acsbg2 or Slc27a2 or Acsl1 or Acsl6 or Acsl5

1167. fatty-acyl-CoA elongase (n-C18:1CoA)
   H+ + hexadec-2-enoyl-CoA + malonyl-coa => co2 + CoA + 3-oxo-(9Z)-octadecenoyl-CoA  (endoplasmic reticulum)
   Genes: LOC100763438 or Elovl5

1168. Hydroxysteroid 17-Beta Dehydrogenase 2 (n-C18:1CoA)
   H+ + NADPH + 3-oxo-(9Z)-octadecenoyl-CoA <=> NADP+ + (S)-3-hyroxy-(9Z)-octadecenoyl-CoA  (endoplasmic reticulum)

1169. Hydroxy-Acyl-CoA Dehydrogenase (n-C18:1CoA)
   (S)-3-hyroxy-(9Z)-octadecenoyl-CoA <=> h2o + (2E,9Z)-octadecadienoyl-CoA(4-)  (endoplasmic reticulum)
   Genes: Ehhadh

1170. Malonoyl-CoA:L-carnitine O-malonoyltransferase
   H+ + l-carnitine + malonyl-coa <=> CoA + Malonylcarnitine  (endoplasmic reticulum)
   Genes: Cpt1a or Cpt2

1171. Malonoyl-CoA:L-carnitine O-malonoyltransferase
   CoA + Malonylcarnitine => H+ + l-carnitine + malonyl coa c24h33n7o19p3s  (mitochondrion)
   Genes: Crat or Cpt2

1172. Malonyl-CoA Decarboxylase, mitochondrial, EC 4.1.1.9
   H+ + malonyl coa c24h33n7o19p3s => acetyl-coa + co2  (mitochondrion)
   Genes: Mlycd

1173. Malonoyl-CoA:L-carnitine O-malonoyltransferase
   CoA + Malonylcarnitine => H+ + l-carnitine + malonyl coa c24h33n7o19p3s  (peroxisome)
   Genes: Crat or Crot

1174. carnitine dimethyl nonanoyl transferase, revsible, peroxisomal
   l-carnitine + 4,8 dimethylnonanoyl-coa <=> CoA + 4,8 dimethylnonanoyl carnitine  (peroxisome)
   Genes: Crat or Crot

1175. carnitine O-aceyltransferase, peroxisomal
   l-carnitine + propanoyl-coa <=> CoA + propionyl-carnitine  (peroxisome)
   Genes: Crat

1176. linoleoyl-CoA:L-carnitine O-linoleoyltransferase
   l-carnitine + linoleic coenzyme a => CoA + linoleyl carnitine  (peroxisome)
   Genes: Cpt1a and Cpt2

1177. Malonyl-CoA Decarboxylase peroxisomal, EC 4.1.1.9
   H+ + malonyl coa c24h33n7o19p3s => acetyl-coa + co2  (peroxisome)
   Genes: Mlycd

1178. mitochondrial acyl-CoA thioesterase (C18:13)
   h2o + linoleic coenzyme a => CoA + H+ + Linoleic Acid  (mitochondrion)
   Genes: Acot7 or Acot11 or Acot13 or Them4 or Them5

1179. Long-Chain-Fatty-Acid- Coenzyme A Ligase
   CoA + atp c10h12n5o13p3 + Linoleic Acid <=> amp c10h12n5o7p + diphosphate + linoleic coenzyme a  (mitochondrion)
   Genes: Acsl4 or Acsl3 or Acsl1 or Acsl5 or Acsl6

1180. peroxisomal acyl-CoA thioesterase (C18:13)
   h2o + linoleic coenzyme a => H+ + CoA + Linoleic Acid  (peroxisome)
   Genes: Them5 or LOC100773433

1181. fatty-acid--CoA ligase (n-C18:21)
   CoA + atp c10h12n5o13p3 + Linoleic Acid => diphosphate + amp c10h12n5o7p + linoleic coenzyme a  (peroxisome)
   Genes: Acsl1 or Acsl3 or Acsl4 or Acsl5 or Acsl6 or Acsbg1 or Acsbg2 or LOC100773414

1182. peroxisomal acyl-CoA thioesterase (C18:32)
   h2o + (9Z,12Z,15Z-Octadecatrienoyl) coenzyme A => H+ + CoA + alpha-linolenate  (peroxisome)
   Genes: Them5 or LOC100773433

1183. fatty-acid--CoA ligase (n-C18:32)
   CoA + atp c10h12n5o13p3 + alpha-linolenate => diphosphate + amp c10h12n5o7p + (9Z,12Z,15Z-Octadecatrienoyl) coenzyme A  (peroxisome)
   Genes: Acsl1 or Acsl3 or Acsl4 or Acsl5 or Acsl6 or Acsbg1 or Acsbg2 or LOC100773414

1184. peroxisomal acyl-CoA thioesterase (C20:31)
   h2o + dihomo-gamma-linolenyl coenzyme a => H+ + CoA + dihomo-gamma-linolenic acid (n-6)  (peroxisome)
   Genes: Them5 or LOC100773433

1185. fatty-acid--CoA ligase (n-C20:3)
   CoA + atp c10h12n5o13p3 + dihomo-gamma-linolenic acid (n-6) => diphosphate + amp c10h12n5o7p + dihomo-gamma-linolenyl coenzyme a  (peroxisome)
   Genes: Acsl1 or Acsl3 or Acsl4 or Acsl5 or Acsl6 or Acsbg2 or LOC100773414

1186. alpha-Methylacyl-CoA racemase (pristanoyl-CoA)
   pristanoyl-coa; 2,6,10,14-tetramethylpentadecanoyl-coa <=> (2s)-pristanoyl coenzyme a  (peroxisome)
   Genes: LOC100758278

1187. Alpha-Methylacyl Coenzyme A Racemase
   (2s)-pristanoyl coenzyme a <=> (2r)-pristanoyl coenzyme a  (peroxisome)
   Genes: LOC100758278

1188. Alpha-Methylacyl Coenzyme A Racemase
   (2r)-pristanoyl coenzyme a <=> pristanoyl-coa; 2,6,10,14-tetramethylpentadecanoyl-coa  (peroxisome)
   Genes: LOC100758278

1189. electron transfer flavoprotein
   FADH2 + electron transfer flavoprotein oxidized => FAD + electron transfer flavoprotein reduced  (mitochondrion)
   Genes: Etfa and Etfb

1190. Electron transfer flavoprotein-ubiquinone oxidoreductase
   ubiquinone-10 + electron transfer flavoprotein reduced => ubiquinol-10 + electron transfer flavoprotein oxidized  (mitochondrion)
   Genes: Etfdh

1191. fatty-acid--CoA ligase (hexadecenoate)
   atp c10h12n5o13p3 + CoA + hexadecenoate (n-c16:1) <=> amp c10h12n5o7p + diphosphate + hexadec-2-enoyl-CoA  (cytosol)
   Genes: Acsl1 or Acsl3 or Acsbg1 or Acsl4 or Acsl6 or LOC100772169 or Acsbg2 or Acsl5 or LOC100773414 or Slc27a3

1192. acyl-CoA thioesterase (C16:1)
   h2o + hexadec-2-enoyl-CoA => H+ + CoA + hexadecenoate (n-c16:1)  (cytosol)
   Genes: Acot7 or Acot11 or Acot13 or LOC100773433

1193. EC:6.2.1.3
   atp c10h12n5o13p3 + CoA + hexadecenoate (n-c16:1) => amp c10h12n5o7p + diphosphate + trans-hexadec-2-enoyl-coa  (cytosol)
   Genes: Acsl4 or Acsl3 or Acsbg2 or Slc27a2 or Acsl1 or Acsl6 or Acsl5

1194. fatty-acid--CoA ligase, EC 6.2.1.3
   atp c10h12n5o13p3 + CoA + Linoleic Acid => amp c10h12n5o7p + diphosphate + linoleic coenzyme a  (cytosol)
   Genes: Acsl1 or Acsl3 or Acsbg1 or Acsl4 or Acsl6 or LOC100772169 or Acsbg2 or Acsl5 or LOC100773414 or Slc27a3

1195. acyl-CoA thioesterase (C18:13)
   h2o + linoleic coenzyme a => H+ + CoA + Linoleic Acid  (cytosol)
   Genes: Acot7 or Acot11 or Acot13 or LOC100773433

1196. fatty-acid--CoA ligase
   atp c10h12n5o13p3 + CoA + gamma-linolenic acid => amp c10h12n5o7p + diphosphate + gamma-linolenoyl-coa  (cytosol)
   Genes: Acsl1 or Acsl3 or Acsbg1 or Acsl4 or Acsl6 or LOC100772169 or Acsbg2 or Acsl5 or LOC100773414 or Slc27a3

1197. acyl-CoA thioesterase (C18:31)
   h2o + gamma-linolenoyl-coa => H+ + CoA + gamma-linolenic acid  (cytosol)
   Genes: Acot7 or Acot11 or Acot13 or LOC100773433

1198. fatty-acid--CoA ligase
   atp c10h12n5o13p3 + CoA + dihomo-gamma-linolenic acid (n-6) => amp c10h12n5o7p + diphosphate + dihomo-gamma-linolenyl coenzyme a  (cytosol)
   Genes: Acsl1 or Acsl3 or Acsl4 or Acsl5 or Acsl6 or Acsbg2 or LOC100773414

1199. acyl-CoA thioesterase (C20:31)
   h2o + dihomo-gamma-linolenyl coenzyme a => H+ + CoA + dihomo-gamma-linolenic acid (n-6)  (cytosol)
   Genes: Acot7 or Acot11 or Acot13 or LOC100773433

1200. HMR 2380
   H+ + o2 + NADPH + dihomo-gamma-linolenyl coenzyme a => 2 h2o + NADP+ + c20:4-coa  (cytosol)
   Genes: Fads2 or Fads1 or Fads3

1201. acyl-CoA thioesterase (C20:4)
   h2o + c20:4-coa => H+ + CoA + arachidonic acid  (cytosol)
   Genes: Acot7 or Acot11 or Acot13 or LOC100773433

1202. fatty-acid--CoA ligase, EC 6.2.1.15
   atp c10h12n5o13p3 + CoA + arachidonic acid => amp c10h12n5o7p + diphosphate + c20:4-coa  (cytosol)
   Genes: Acsl1 or Acsl5 or Acsl6

1203. fatty-acid--CoA ligase
   atp c10h12n5o13p3 + CoA + eicosatetranoic acid => amp c10h12n5o7p + diphosphate + eicosatetranoyl coenzyme a  (cytosol)
   Genes: Acsl1 or Acsl3 or Acsl4 or Acsl5 or Acsl6 or Acsbg1 or Slc27a6

1204. Palmitoyl Coenzyme A Hydrolase
   h2o + eicosatetranoyl coenzyme a => H+ + CoA + eicosatetranoic acid  (cytosol)
   Genes: LOC100753222 or LOC100753824 or Acot7 or Baat or LOC100756541 or Them5 or Them4 or LOC100772859 or LOC100773433 or LOC118238884

1205. HMR 2484
   H+ + o2 + NADPH + eicosatetranoyl coenzyme a => 2 h2o + NADP+ + timnodonyl coenzyme a  (cytosol)
   Genes: Fads2 or Fads1 or Fads3

1206. Palmitoyl Coenzyme A Hydrolase
   h2o + timnodonyl coenzyme a => H+ + CoA + 5,8,11,14,17-eicosapentenoic acid  (cytosol)
   Genes: LOC100753222 or LOC100753824 or Acot7 or Baat or LOC100756541 or Them5 or Them4 or LOC100772859 or LOC100773433 or LOC118238884

1207. fatty-acid--CoA ligase
   atp c10h12n5o13p3 + CoA + 5,8,11,14,17-eicosapentenoic acid => amp c10h12n5o7p + diphosphate + timnodonyl coenzyme a  (cytosol)
   Genes: Acsl1 or Acsl3 or Acsl4 or Acsl5 or Acsl6 or Acsbg1 or Slc27a6

1208. Prostaglandin-Endoperoxide Synthase
   H+ + 2 o2 + NADPH + 5,8,11,14,17-eicosapentenoic acid => h2o + NADP+ + pgh3  (cytosol)
   Genes: Ptgs2 or Ptgs1 or Tbcb

1209. fatty-acid--CoA ligase
   atp c10h12n5o13p3 + CoA + docosa-4,7,10,13,16-pentaenoic acid (n-6) => amp c10h12n5o7p + diphosphate + docosa-4,7,10,13,16-pentaenoyl coenzyme a  (cytosol)
   Genes: Acsl1 or Acsl3 or Slc27a2 or Slc27a2 or Acsl4 or Acsl6 or LOC100772169 or Acsbg2 or Acsl5 or LOC100773414

1210. Palmitoyl Coenzyme A Hydrolase
   h2o + docosa-4,7,10,13,16-pentaenoyl coenzyme a => H+ + CoA + docosa-4,7,10,13,16-pentaenoic acid (n-6)  (cytosol)
   Genes: LOC100753222 or LOC100753824 or Acot7 or Baat or LOC100756541 or Them5 or Them4 or LOC100772859 or LOC100773433 or LOC118238884

1211. fatty-acid--CoA ligase
   atp c10h12n5o13p3 + CoA + clupanodonic acid => amp c10h12n5o7p + diphosphate + clupanodonyl coa  (cytosol)
   Genes: Acsl1 or Acsl3 or Slc27a2 or Slc27a2 or Acsl4 or Acsl6 or LOC100772169 or Acsbg2 or Acsl5 or LOC100773414

1212. Palmitoyl Coenzyme A Hydrolase
   h2o + clupanodonyl coa => H+ + CoA + clupanodonic acid  (cytosol)
   Genes: LOC100753222 or LOC100753824 or Acot7 or Baat or LOC100756541 or Them5 or Them4 or LOC100772859 or LOC100773433 or LOC118238884

1213. fatty-acid--CoA ligase
   atp c10h12n5o13p3 + CoA + cervonic acid, c22:6 n-3 => amp c10h12n5o7p + diphosphate + cervonyl coenzyme a  (cytosol)
   Genes: Acsl3 or Acsl1

1214. acyl-coenzyme A thioesterase (n-C22:6CoA)
   h2o + cervonyl coenzyme a => H+ + CoA + cervonic acid, c22:6 n-3  (cytosol)
   Genes: Acot7 or Acot11 or Acot13 or LOC100773433

1215. fatty-acid--CoA ligase
   atp c10h12n5o13p3 + CoA + lignoceric acid => amp c10h12n5o7p + diphosphate + Lignoceroyl coenzyme A  (cytosol)
   Genes: Acsf3 or Slc27a1 or Acsbg2 or LOC100773414 or Slc27a2 or Slc27a3 or Slc27a4 or Slc27a5 or Slc27a6

1216. acyl-CoA thioesterase (C24:0)
   h2o + Lignoceroyl coenzyme A => H+ + CoA + lignoceric acid  (cytosol)
   Genes: Acot7 or Acot11 or Acot13 or LOC100773433 or Acot6

1217. fatty-acid--CoA ligase
   atp c10h12n5o13p3 + CoA + nervonic acid => amp c10h12n5o7p + diphosphate + nervonyl coenzyme a  (cytosol)
   Genes: Slc27a1 or Slc27a2 or Slc27a3 or Slc27a4 or Slc27a5 or Slc27a6

1218. acyl-coenzyme A thioesterase (n-C24:1CoA)
   h2o + nervonyl coenzyme a => H+ + CoA + nervonic acid  (cytosol)
   Genes: Acot7 or Acot11 or Acot13 or LOC100773433

1219. fatty-acid--CoA ligase
   atp c10h12n5o13p3 + CoA + tetracosatetraenoic acid n-6 => amp c10h12n5o7p + diphosphate + tetracosatetraenoyl coenzyme a  (cytosol)
   Genes: Slc27a1 or Slc27a2 or Slc27a3 or Slc27a4 or Slc27a5 or Slc27a6

1220. Palmitoyl Coenzyme A Hydrolase
   h2o + tetracosatetraenoyl coenzyme a => H+ + CoA + tetracosatetraenoic acid n-6  (cytosol)
   Genes: LOC100753222 or LOC100753824 or Acot7 or Baat or LOC100756541 or Them5 or Them4 or LOC100772859 or LOC100773433 or LOC118238884

1221. fatty-acid--CoA ligase
   atp c10h12n5o13p3 + CoA + tetracosapentaenoic acid, n-6 => amp c10h12n5o7p + diphosphate + tetracosapentaenoyl coenzyme a, n-6  (cytosol)
   Genes: Slc27a1 or Slc27a2 or Slc27a3 or Slc27a4 or Slc27a5 or Slc27a6

1222. Palmitoyl Coenzyme A Hydrolase
   h2o + tetracosapentaenoyl coenzyme a, n-6 => H+ + CoA + tetracosapentaenoic acid, n-6  (cytosol)
   Genes: LOC100753222 or LOC100753824 or Acot7 or Baat or LOC100756541 or Them5 or Them4 or LOC100772859 or LOC100773433 or LOC118238884

1223. fatty-acid--CoA ligase
   atp c10h12n5o13p3 + CoA + tetracosapentaenoic acid, n-3 => amp c10h12n5o7p + diphosphate + tetracosapentaenoyl coenzyme a, n-3  (cytosol)
   Genes: Slc27a1 or Slc27a2 or Slc27a3 or Slc27a4 or Slc27a5 or Slc27a6

1224. Palmitoyl Coenzyme A Hydrolase
   h2o + tetracosapentaenoyl coenzyme a, n-3 => H+ + CoA + tetracosapentaenoic acid, n-3  (cytosol)
   Genes: LOC100753222 or LOC100753824 or Acot7 or Baat or LOC100756541 or Them5 or Them4 or LOC100772859 or LOC100773433 or LOC118238884

1225. fatty-acid--CoA ligase
   atp c10h12n5o13p3 + CoA + tetracosahexaenoic acid, n-3 => amp c10h12n5o7p + diphosphate + tetracosahexaenoyl coenzyme a  (cytosol)
   Genes: Slc27a1 or Slc27a2 or Slc27a3 or Slc27a4 or Slc27a5 or Slc27a6

1226. Palmitoyl Coenzyme A Hydrolase
   h2o + tetracosahexaenoyl coenzyme a => H+ + CoA + tetracosahexaenoic acid, n-3  (cytosol)
   Genes: LOC100753222 or LOC100753824 or Acot7 or Baat or LOC100756541 or Them5 or Them4 or LOC100772859 or LOC100773433 or LOC118238884

1227. Long-Chain-Fatty-Acid Coenzyme A Ligase
   atp c10h12n5o13p3 + CoA + 10z-heptadecenoic acid <=> amp c10h12n5o7p + diphosphate + 10z-heptadecenoyl coenzyme a  (cytosol)
   Genes: Acsl4 or Acsbg1 or Acsl3 or Acsbg2 or Slc27a2 or Acsl1 or Acsl6 or Acsl5

1228. Palmitoyl Coenzyme A Hydrolase
   h2o + 10z-heptadecenoyl coenzyme a => H+ + CoA + 10z-heptadecenoic acid  (cytosol)
   Genes: LOC100753222 or LOC100753824 or Acot7 or Baat or LOC100756541 or Them5 or Them4 or LOC100772859 or LOC100773433 or LOC118238884

1229. Long-Chain-Fatty-Acid Coenzyme A Ligase
   atp c10h12n5o13p3 + CoA + 9z-heptadecenoic acid <=> amp c10h12n5o7p + diphosphate + 9z-heptadecenoyl coenzyme a  (cytosol)
   Genes: Acsl4 or Acsbg1 or Acsl3 or Acsbg2 or Slc27a2 or Acsl1 or Acsl6 or Acsl5

1230. Palmitoyl Coenzyme A Hydrolase
   h2o + 9z-heptadecenoyl coenzyme a => H+ + CoA + 9z-heptadecenoic acid  (cytosol)
   Genes: LOC100753222 or LOC100753824 or Acot7 or Baat or LOC100756541 or Them5 or Them4 or LOC100772859 or LOC100773433 or LOC118238884

1231. Long-Chain-Fatty-Acid Coenzyme A Ligase
   atp c10h12n5o13p3 + CoA + tricosanoic acid <=> amp c10h12n5o7p + diphosphate + tricosanoyl coenzyme a  (cytosol)
   Genes: Acsl4 or Acsbg1 or Acsl3 or Acsbg2 or Slc27a2 or Acsl1 or Acsl6 or Acsl5

1232. Palmitoyl Coenzyme A Hydrolase
   h2o + tricosanoyl coenzyme a => H+ + CoA + tricosanoic acid  (cytosol)
   Genes: LOC100753222 or LOC100753824 or Acot7 or Baat or LOC100756541 or Them5 or Them4 or LOC100772859 or LOC100773433 or LOC118238884

1233. Long-Chain-Fatty-Acid Coenzyme A Ligase
   atp c10h12n5o13p3 + CoA + 11z,14z-eicosadienoic acid <=> amp c10h12n5o7p + diphosphate + cis,cis-11,14-eicosadienoyl-coa  (cytosol)
   Genes: Acsl4 or Acsbg1 or Acsl3 or Acsbg2 or Slc27a2 or Acsl1 or Acsl6 or Acsl5

1234. Palmitoyl Coenzyme A Hydrolase
   h2o + cis,cis-11,14-eicosadienoyl-coa => H+ + CoA + 11z,14z-eicosadienoic acid  (cytosol)
   Genes: LOC100753222 or LOC100753824 or Acot7 or Baat or LOC100756541 or Them5 or Them4 or LOC100772859 or LOC100773433 or LOC118238884

1235. Long-Chain-Fatty-Acid Coenzyme A Ligase
   atp c10h12n5o13p3 + CoA + 13z,16z-docosadienoic acid <=> amp c10h12n5o7p + diphosphate + 13z,16z-docosadienoyl coenzyme a  (cytosol)
   Genes: Acsl4 or Acsbg1 or Acsl3 or Acsbg2 or Slc27a2 or Acsl1 or Acsl6 or Acsl5

1236. Palmitoyl Coenzyme A Hydrolase
   h2o + 13z,16z-docosadienoyl coenzyme a => H+ + CoA + 13z,16z-docosadienoic acid  (cytosol)
   Genes: LOC100753222 or LOC100753824 or Acot7 or Baat or LOC100756541 or Them5 or Them4 or LOC100772859 or LOC100773433 or LOC118238884

Subsystem: FATTY ACID METABOLISM